Glutamate metabolism in Streptococcus pneumoniae GA41538
Subsystem of AGORA2 Streptococcus pneumoniae GA41538, a genome-scale metabolic model of Streptococcus pneumoniae GA41538, version 2.01. It holds 6 reactions and 5 genes.

- D-Glutamate <=> L-glutamate in the cytosol. glutamate racemase (EC 5.1.1.3), encoded by 760813.3.1937.peg. MetaNetX MNXR31606.
- 2-Oxoglutarate + L-alanine <=> L-glutamate + Pyruvate in the cytosol. L-Alanine Transaminase (EC 2.6.1.2), encoded by 760813.3.2060.peg. Rhea 19456; KEGG R00258; MetaNetX MNXR95698.
- ATP + L-glutamate + Ammonium => ADP + L-glutamine + H+ + phosphate in the cytosol. Glutamine Synthetase (EC 6.3.1.2), encoded by 760813.3.579_18.peg. Rhea 16172; KEGG R00253; MetaNetX MNXR100024.
- 2 L-glutamate + NADP+ <=> 2-Oxoglutarate + L-glutamine + H+ + NADPH in the cytosol. L-Glutamate:NADP+ oxidoreductase (transaminating) (EC 1.4.1.13), encoded by unknown gene and SPAR72_RS11245. MetaNetX MNXR31609.
- L-glutamate + H2O + NADP+ <=> 2-Oxoglutarate + H+ + NADPH + Ammonium in the cytosol. glutamate dehydrogenase (NADP) (EC 1.4.1.4), encoded by 760813.3.1375_8.peg. MetaNetX MNXR82980.
- 1-Pyrroline-5-carboxylate + 2 H2O + NAD+ => L-glutamate + H+ + NADH in the cytosol. 1-pyrroline-5-carboxylate dehydrogenase (EC 1.5.1.12), no gene assigned. MetaNetX MNXR69619.